One subsystem of Model Exported from COBRA Toolbox (emilpaulitz/PCM), a genome-scale metabolic model of an organism or community that the file does not name: 19 reactions and 9 genes.

- H2O, water + Fructose 1,6-bisphosphate + 4.18033 prot_G00668 → Orthophosphate + 2 H+, proton + D-Fructose 6-phosphate in the chloroplast. D-Fructose-1,6-bisphosphate 1-phosphohydrolase (EC 3.1.3.11), encoded by ATBur_0_3G49330.
- NADH + H+, proton + 3-Phospho-D-glyceroyl phosphate + 0.140667 prot_G00108 → Orthophosphate + Glyceraldehyde 3-phosphate + NAD+ in the chloroplast. D-glyceraldehyde-3-phosphate:NAD+ oxidoreductase (phosphorylating) (reversible) (EC 1.2.1.12, 1.2.1.59), encoded by ATBur_0_1G24940.
- Orthophosphate + Glyceraldehyde 3-phosphate + NAD+ + 0.0862292 prot_G00108 → NADH + H+, proton + 3-Phospho-D-glyceroyl phosphate in the chloroplast. D-glyceraldehyde-3-phosphate:NAD+ oxidoreductase (phosphorylating) (EC 1.2.1.12, 1.2.1.59), encoded by ATBur_0_1G24940.
- NADH + H+, proton + 3-Phospho-D-glyceroyl phosphate + 0.140475 prot_G00114 → Orthophosphate + Glyceraldehyde 3-phosphate + NAD+ in the chloroplast. D-glyceraldehyde-3-phosphate:NAD+ oxidoreductase (phosphorylating) (reversible) (EC 1.2.1.12, 1.2.1.59), encoded by ATBur_0_1G71390.
- Orthophosphate + Glyceraldehyde 3-phosphate + NAD+ + 0.0861111 prot_G00114 → NADH + H+, proton + 3-Phospho-D-glyceroyl phosphate in the chloroplast. D-glyceraldehyde-3-phosphate:NAD+ oxidoreductase (phosphorylating) (EC 1.2.1.12, 1.2.1.59), encoded by ATBur_0_1G71390.
- 4 H+, proton + glycerone phosphate + Glyceraldehyde 3-phosphate + 1.22417 prot_G00627 → Fructose 1,6-bisphosphate in the chloroplast. D-fructose-1,6-bisphosphate D-glyceraldehyde-3-phosphate-lyase (glycerone-phosphate-forming) (reversible) (EC 4.1.2.13), encoded by ATBur_0_2G10110.
- Fructose 1,6-bisphosphate + 0.151835 prot_G00627 → 4 H+, proton + glycerone phosphate + Glyceraldehyde 3-phosphate in the chloroplast. D-fructose-1,6-bisphosphate D-glyceraldehyde-3-phosphate-lyase (glycerone-phosphate-forming) (EC 4.1.2.13), encoded by ATBur_0_2G10110.
- 4 H+, proton + glycerone phosphate + Glyceraldehyde 3-phosphate + 1.24014 prot_G00420 → Fructose 1,6-bisphosphate in the chloroplast. D-fructose-1,6-bisphosphate D-glyceraldehyde-3-phosphate-lyase (glycerone-phosphate-forming) (reversible) (EC 4.1.2.13), encoded by ATBur_0_2G21050.
- Fructose 1,6-bisphosphate + 0.153816 prot_G00420 → 4 H+, proton + glycerone phosphate + Glyceraldehyde 3-phosphate in the chloroplast. D-fructose-1,6-bisphosphate D-glyceraldehyde-3-phosphate-lyase (glycerone-phosphate-forming) (EC 4.1.2.13), encoded by ATBur_0_2G21050.
- 4 H+, proton + glycerone phosphate + Glyceraldehyde 3-phosphate + 1.24274 prot_G01010 → Fructose 1,6-bisphosphate in the chloroplast. D-fructose-1,6-bisphosphate D-glyceraldehyde-3-phosphate-lyase (glycerone-phosphate-forming) (reversible) (EC 4.1.2.13), encoded by ATBur_0_4G46120.
- Fructose 1,6-bisphosphate + 0.154139 prot_G01010 → 4 H+, proton + glycerone phosphate + Glyceraldehyde 3-phosphate in the chloroplast. D-fructose-1,6-bisphosphate D-glyceraldehyde-3-phosphate-lyase (glycerone-phosphate-forming) (EC 4.1.2.13), encoded by ATBur_0_4G46120.
- Adenosine 5-diphosphate + 3-Phospho-D-glyceroyl phosphate + 0.00435667 prot_G00139 → Adenosine 5-triphosphate + 3-Phosphoglycerate in the chloroplast. ATP:3-phospho-D-glycerate 1-phosphotransferase (reversible) (EC 2.7.2.3), encoded by ATBur_0_1G51190.
- Adenosine 5-triphosphate + 3-Phosphoglycerate + 0.135432 prot_G00139 → Adenosine 5-diphosphate + 3-Phospho-D-glyceroyl phosphate in the chloroplast. ATP:3-phospho-D-glycerate 1-phosphotransferase (EC 2.7.2.3), encoded by ATBur_0_1G51190.
- Adenosine 5-diphosphate + 3-Phospho-D-glyceroyl phosphate + 0.00436922 prot_G00693 → Adenosine 5-triphosphate + 3-Phosphoglycerate in the chloroplast. ATP:3-phospho-D-glycerate 1-phosphotransferase (reversible) (EC 2.7.2.3), encoded by ATBur_0_3G21650.
- Adenosine 5-triphosphate + 3-Phosphoglycerate + 0.135823 prot_G00693 → Adenosine 5-diphosphate + 3-Phospho-D-glyceroyl phosphate in the chloroplast. ATP:3-phospho-D-glycerate 1-phosphotransferase (EC 2.7.2.3), encoded by ATBur_0_3G21650.
- UDP-Glucose + D-Fructose 6-phosphate + 0.44804 prot_standard → Uridine diphosphate + H+, proton + Sucrose 6'-phosphate in the chloroplast. UDP-glucose:D-fructose-6-phosphate 2-alpha-D-glucosyltransferase (EC 2.4.1.14), no gene assigned. Evidence and GPR from Uniprot or BRENDA
- H2O, water + Sucrose 6'-phosphate + 0.44804 prot_standard → Orthophosphate + 2 H+, proton + Sucrose in the chloroplast. sucrose-6F-phosphate phosphohydrolase (EC 3.1.3.24), no gene assigned. Evidence and GPR from Uniprot or BRENDA
- D-Fructose 6-phosphate + 0.0239154 prot_G01130 → alpha-D-Glucose 6-phosphate in the chloroplast. alpha-D-Glucose 6-phosphate ketol-isomerase (reversible) (EC 5.3.1.9), encoded by ATBur_0_4G31710.
- alpha-D-Glucose 6-phosphate + 0.00466817 prot_G01130 → D-Fructose 6-phosphate in the chloroplast. alpha-D-Glucose 6-phosphate ketol-isomerase (EC 5.3.1.9), encoded by ATBur_0_4G31710.

Subsystem: MetaCyc:sucrose biosynthesis I (from photosynthesis)